Path2Models BMID000000142217: Terpenoid backbone biosynthesis
Organism: Bifidobacterium animalis subsp. animalis (strain ATCC 25527 / DSM 20104 / JCM 1190 / R101-8)
14 reactions and 9 genes.
The model assigns no subsystems; reactions are grouped by the KEGG pathway of their KEGG reaction, so a group may be only a fragment of its pathway. Arrows are two-way because the pipeline did not curate directions.

reaction | equation | compartment | EC | gene rule | PMID
MNXR1819_i: 1-Deoxy-D-xylulose-5-phosphate pyruvate-lyase (carboxylating) | H(+) + pyruvate + D-glyceraldehyde 3-phosphate <-> CO(2) + 1-deoxy-D-xylulose 5-phosphate(2-) | intracellular | 2.2.1.7 | BANAN_02985 | -
MNXR1818_i: 1-Deoxy-D-xylulose-5-phosphate isomeroreductase | H(+) + NADPH + 1-deoxy-D-xylulose 5-phosphate(2-) <-> 2-C-methyl-D-erythritol 4-phosphate(2-) + NADP(+) | intracellular | 1.1.1.267 | BANAN_06120 | -
MNXR3483_i: CTP: 2-C-Methyl-D-erythritol 4-phosphate cytidylyltransferase | H(+) + diphosphate(3-) + 4-CDP-2-C-methyl-D-erythritol(2-) <-> H(+) + 2-C-methyl-D-erythritol 4-phosphate(2-) + CTP(3-) | intracellular | 2.7.7.60 | BANAN_01725 | -
MNXR57608_i: dimethyallyl diphosphate:NADP+ oxidoreductase | Dimethylallyl diphosphate + H2O + NADP(+) <-> H(+) + NADPH + 1-hydroxy-2-methyl-2-(E)-butenyl 4-diphosphate | intracellular | 1.17.1.2 | BANAN_05735 | -
MNXR57061_i: (E)-4-hydroxy-3-methylbut-2-en-1-yl-diphosphate:oxidized ferredoxin oxidoreductase (hydrating) | H(+) + 2-C-methyl-D-erythritol 2,4-cyclic diphosphate(2-) + 2 reduced ferredoxin <-> 2 oxidized ferredoxin + H2O + 1-hydroxy-2-methyl-2-(E)-butenyl 4-diphosphate | intracellular | 1.17.7.1 | BANAN_06115 | -
MNXR55241_i: R08210 | Dimethylallyl diphosphate + H2O + NAD(+) <-> H(+) + NADH(2-) + 1-hydroxy-2-methyl-2-(E)-butenyl 4-diphosphate | intracellular | 1.17.1.2 | BANAN_05735 | -
MNXR57060_i: isopentenyl-diphosphate:NAD(P)+ oxidoreductase | H2O + NADP(+) + Isopentenyl diphosphate <-> H(+) + NADPH + 1-hydroxy-2-methyl-2-(E)-butenyl 4-diphosphate | intracellular | 1.17.1.2 | BANAN_05735 | -
MNXR55660_i: isopentenyl-diphosphate:NAD+ oxidoreductase | H2O + NAD(+) + Isopentenyl diphosphate <-> H(+) + NADH(2-) + 1-hydroxy-2-methyl-2-(E)-butenyl 4-diphosphate | intracellular | 1.17.1.2 | BANAN_05735 | -
MNXR1102_i: ATP:4-(Cytidine 5'-diphospho)-2-C-methyl-D-erythritol 2-phosphotransferase | H(+) + 4-CDP-2-C-methyl-D-erythritol 2-phosphate + ADP <-> 4-CDP-2-C-methyl-D-erythritol(2-) + ATP | intracellular | 2.7.1.148 | BANAN_07770 | -
MNXR3474_i: 2-Phospho-4-(cytidine 5'-diphospho)-2-C-methyl-D-erythritol CMP-lyase (cyclizing) | 4-CDP-2-C-methyl-D-erythritol 2-phosphate <-> 2-C-methyl-D-erythritol 2,4-cyclic diphosphate(2-) + CMP | intracellular | 4.6.1.12 | BANAN_04900 | -
MNXR55238_i: GPPSYN-RXN | Dimethylallyl diphosphate + Isopentenyl diphosphate <-> Geranyl diphosphate + diphosphate(3-) | intracellular | 2.5.1.1, 2.5.1.10, 2.5.1.29 | BANAN_05440 | -
MNXR55607_i: Geranyl-diphosphate:isopentenyl-diphosphate geranyltrans-transferase | Geranyl diphosphate + Isopentenyl diphosphate <-> diphosphate(3-) + Farnesyl diphosphate | intracellular | 2.5.1.1, 2.5.1.10, 2.5.1.29 | BANAN_05440 | -
MNXR55990_i: (2E,6E)-farnesyl-diphosphate:isopentenyl-diphosphate cistransferase (adding 8 isopentenyl units) | Farnesyl diphosphate + 8 Isopentenyl diphosphate <-> 8 diphosphate(3-) + Undecaprenyl diphosphate | intracellular | 2.5.1.31 | BANAN_06100 | -
MNXR55435_i: trans,trans-Farnesyl-diphosphate:isopentenyl-diphosphate farnesyltranstransferase | Farnesyl diphosphate + Isopentenyl diphosphate <-> diphosphate(3-) + Geranylgeranyl diphosphate | intracellular | 2.5.1.29 | BANAN_05440 | -

Genes: BANAN_02985, BANAN_06120, BANAN_01725, BANAN_07770, BANAN_04900, BANAN_06115, BANAN_05735, BANAN_05440, BANAN_06100